A KEGG organism pathway
Organism: Francisella tularensis subsp. tularensis TI0902 (Prokaryotes > Bacteria > other Gammaproteobacteria > Francisella)
Derived from the reference map by orthology, which does not show that the pathway is active here.

## Reaction sequence 1 (genes listed for only part of it)
Step 1: D-Mannose => D-Mannose 6-phosphate. Reaction R01326. No gene is listed for this step.
Step 2: D-Mannose 6-phosphate <=> D-Mannose 1-phosphate (R01818, EC 5.4.2.8). Catalysed by phosphomannomutase: manB (FTV_1382).
Step 3: D-Mannose 1-phosphate => GDP-mannose. GTP + D-Mannose 1-phosphate <=> Diphosphate + GDP-mannose (R00885, EC 2.7.7.13). Catalysed by mannose-1-phosphate guanylyltransferase: manC (FTV_1383).

## Further reactions
- D-Fructose => D-Fructose 6-phosphate. ATP + D-Fructose <=> ADP + D-Fructose 6-phosphate (R00760, EC 2.7.1.4). Catalysed by fructokinase: cscK (FTV_1273).
- D-Fructose 1,6-bisphosphate => D-Fructose 6-phosphate. D-Fructose 1,6-bisphosphate + H2O <=> D-Fructose 6-phosphate + Orthophosphate (R00762, EC 3.1.3.11). Catalysed by fructose-1,6-bisphosphatase II: glpX (FTV_1552).
- D-Fructose 1,6-bisphosphate <=> D-Glyceraldehyde 3-phosphate. D-Fructose 1,6-bisphosphate <=> Glycerone phosphate + D-Glyceraldehyde 3-phosphate (R01068, EC 4.1.2.13). Catalysed by fructose-bisphosphate aldolase, class II: fbaB (FTV_1305).
- D-Glyceraldehyde 3-phosphate <=> Glycerone phosphate (R01015, EC 5.3.1.1). Catalysed by triosephosphate isomerase (TIM): tpiA (FTV_0076).
- D-Fructose 1-phosphate <=> Glycerone phosphate + D-Glyceraldehyde (R02568, EC 4.1.2.13). Catalysed by fructose-bisphosphate aldolase, class II: fbaB.

The pathway described above: Fructose and mannose metabolism - Francisella tularensis subsp. tularensis TI0902
KEGG pathway ftt00051
Class: Metabolism > Carbohydrate metabolism
